AGORA2 Haemophilus influenzae 10810: Starch and sucrose metabolism
Organism: Haemophilus influenzae 10810
6 reactions and 3 genes.
Reactions are grouped by the subsystem they have in other AGORA2 strains.

1. Amylomaltase (maltotriose), EC 2.4.1.25
   Maltose + maltotriose => D-glucose + Maltotetraose  (cytoplasm)
   Genes: HIB_RS07880
   MetaNetX MNXR94163

2. Amylomaltase (maltotetraose), EC 2.4.1.25
   Maltose + Maltotetraose => D-glucose + maltopentaose  (cytoplasm)
   Genes: HIB_RS07880
   MetaNetX MNXR94164

3. Amylomaltase (maltopentaose), EC 2.4.1.25
   Maltose + maltopentaose => D-glucose + Maltohexaose  (cytoplasm)
   Genes: HIB_RS07880
   MetaNetX MNXR94165

4. Amylomaltase (maltohexaose), EC 2.4.1.25
   Maltose + Maltohexaose => D-glucose + maltoheptaose  (cytoplasm)
   Genes: HIB_RS07880
   MetaNetX MNXR94166

5. glycogen synthase (ADPGlc), EC 2.4.1.21
   ADP alpha-D-glucoside(2-) => ADP + Glycogen + H+  (cytoplasm)
   Genes: HIB_RS07900
   MetaNetX MNXR80378

6. glycogen phosphorylase
   Glycogen + phosphate => D-Glucose 1-phosphate  (cytoplasm)
   Genes: HIB_RS07905
   MetaNetX MNXR93939